Cardiolipin Biosynthesis CL(a-13:0/i-18:0/i-12:0/a-15:0)[rac] (SMP0522589)

Organism: Mus musculus
Category: Metabolite Pathway / Metabolic

Summary:
Cardiolipin (CL) is an important component of the inner mitochondrial membrane where it constitutes about 20% of the total lipid composition. It is essential for the optimal function of numerous enzymes that are involved in mitochondrial energy metabolism (Wikipedia). Cardiolipin biosynthesis occurs mainly in the mitochondria, but there also exists an alternative synthesis route for CDP-diacylglycerol that takes place in the endoplasmic reticulum. This second route may supplement this pathway. All membrane-localized enzymes are coloured dark green in the image. First, dihydroxyacetone phosphate (or glycerone phosphate) from glycolysis is used by the cytosolic enzyme glycerol-3-phosphate dehydrogenase [NAD(+)] to synthesize sn-glycerol 3-phosphate. Second, the mitochondrial outer membrane enzyme glycerol-3-phosphate acyltransferase esterifies an acyl-group to the sn-1 position of sn-glycerol 3-phosphate to form 1-acyl-sn-glycerol 3-phosphate (lysophosphatidic acid or LPA). Third, the enzyme 1-acyl-sn-glycerol-3-phosphate acyltransferase converts LPA into phosphatidic acid (PA or 1,2-diacyl-sn-glycerol 3-phosphate) by esterifying an acyl-group to the sn-2 position of the glycerol backbone. PA is then transferred to the inner mitochondrial membrane to continue cardiolipin synthesis. Fourth, magnesium-dependent phosphatidate cytidylyltransferase catalyzes the conversion of PA into CDP-diacylglycerol. Fifth, CDP-diacylglycerol--glycerol-3-phosphate 3-phosphatidyltransferase synthesizes phosphatidylglycerophosphate (PGP). Sixth, phosphatidylglycerophosphatase and protein-tyrosine phosphatase dephosphorylates PGP to form phosphatidylglycerol (PG). Last, cardiolipin synthase catalyzes the synthesis of cardiolipin by transferring a phosphatidyl group from a second CDP-diacylglycerol to PG. It requires a divalent metal cation cofactor.

Reactions among these elements:
1. Dihydroxyacetone phosphate + NADH => Glycerol 3-phosphate + NAD; enzyme: Glycerol-3-phosphate dehydrogenase [NAD(+)], cytoplasmic (Gpd1)
2. Anteisotridecanoyl-CoA + Glycerol 3-phosphate => Coenzyme A + LysoPA(a-13:0/0:0); enzyme: Glycerol-3-phosphate acyltransferase
3. LysoPA(a-13:0/0:0) + Isooctadecanoyl-CoA => PA(a-13:0/i-18:0) + Coenzyme A; enzyme: 1-Acyl-sn-glycerol-3-phosphate acyltransferase epsilon
4. Cytidine triphosphate + PA(a-13:0/i-18:0) => Pyrophosphate + CDP-DG(a-13:0/i-18:0); enzyme: Phosphatidate cytidylyltransferase 2
5. CDP-DG(a-13:0/i-18:0) + Glycerol 3-phosphate => PGP(a-13:0/i-18:0) + Cytidine monophosphate; enzyme: CDP-diacylglycerol--glycerol-3-phosphate 3-phosphatidyltransferase, mitochondrial

Proteins:
Glycerol-3-phosphate dehydrogenase [NAD(+)], cytoplasmic (Gpd1, P13707); Glycerol-3-phosphate dehydrogenase [NAD(+)], cytoplasmic (Gpd1, Q5DTS5); 1-Acyl-sn-glycerol-3-phosphate acyltransferase epsilon (Agpat5, Q9D1E8); 1-acyl-sn-glycerol-3-phosphate acyltransferase epsilon (Agpat5, Q8CGN6); Phosphatidate cytidylyltransferase 2 (Cds2, Q99L43); Phosphatidate cytidylyltransferase 2 (Cds2, Q6NSU1); CDP-diacylglycerol--glycerol-3-phosphate 3-phosphatidyltransferase, mitochondrial (Pgs1, Q8BHF7); CDP-diacylglycerol--glycerol-3-phosphate 3-phosphatidyltransferase, mitochondrial (Pgs1, Q8R4R7); Phosphatidylglycerophosphatase and protein-tyrosine phosphatase 1 (Ptpmt1, Q66GT5); Phosphatidylglycerophosphatase and protein-tyrosine phosphatase 1 (Ptpmt1, Q9D622); Glycerol-3-phosphate acyltransferase; Cardiolipin synthase

Genes in the diagram:
Gpam, Crls1

Metabolites:
Anteisotridecanoyl-CoA; CDP-DG(a-13:0/i-18:0); CDP-DG(i-12:0/a-15:0); Coenzyme A; Cytidine monophosphate; Cytidine triphosphate; Dihydroxyacetone phosphate; Glycerol 3-phosphate; Hydrogen Ion; Isooctadecanoyl-CoA; LysoPA(a-13:0/0:0); NAD; NADH; PA(a-13:0/i-18:0); PG(16:0/16:0); PGP(a-13:0/i-18:0); Phosphate; Pyrophosphate; Water

References:
PMID 3027100, PMID 3755721, PMID 3015943, PMID 1721057, PMID 16682971, PMID 16141072